Gut microbiome atlas model msp_1432: Pyrimidine metabolism
Organism: Citrobacter koseri (metagenomic species pangenome msp_1432)
28 reactions.
The model file names no subsystems; reactions are grouped by the subsystem or pathway that their identifiers have in BiGG, VMH, KEGG or MetaCyc, so a group may be only a fragment of its pathway.

1. Cytidine-5'-monophosphate phosphohydrolase (rxn00363), EC 3.1.3.5, 3.1.3.5
   H2O + CMP → Phosphate + H+ + Cytidine  (cytosol)

2. ATP:cytidine 5'-phosphotransferase (rxn00365), EC 2.7.1.48
   ATP + Cytidine → ADP + CMP  (cytosol)

3. UTP:cytidine 5'-phosphotransferase (rxn00368), EC 2.7.1.48
   UTP + Cytidine → UDP + CMP  (cytosol)

4. GTP:cytidine 5'-phosphotransferase (rxn00369), EC 2.7.1.48
   GTP + Cytidine → GDP + CMP  (cytosol)

5. ITP:cytidine 5'-phosphotransferase (rxn00707), EC 2.7.1.48
   ITP + Cytidine → CMP + IDP  (cytosol)

6. dGTP:cytidine 5'-phosphotransferase (rxn01510), EC 2.7.1.48
   dGTP + Cytidine → CMP + dGDP  (cytosol)

7. Cytidine:orthophosphate alpha-D-ribosyltransferase (rxn01648), EC 2.4.2.2
   Phosphate + H+ + Cytidine ⇌ Cytosine + Ribose 1-phosphate  (cytosol)

8. Uridine:orthophosphate ribosyltransferase (rxn01366), EC 2.4.2.2, 2.4.2.3
   Phosphate + H+ + Uridine ⇌ Uracil + Ribose 1-phosphate  (cytosol)

9. deoxyuridine:orthophosphate 2-deoxy-D-ribosyltransferase (rxn01799), EC 2.4.2.1, 2.4.2.4, 2.4.2.23, 2.4.2.2
   Phosphate + H+ + Deoxyuridine ⇌ Uracil + deoxyribose-1-phosphate  (cytosol)

10. Thymidine:orthophosphate deoxyribosyltransferase (rxn01146), EC 2.4.2.4
   Phosphate + H+ + Thymidine ⇌ Thymine + deoxyribose-1-phosphate  (cytosol)

11. dUTP:cytidine 5'-phosphotransferase (rxn01706), EC 2.7.1.48
   dUTP + Cytidine → CMP + dUDP  (cytosol)

12. ATP:dTMP phosphotransferase (rxn01517), EC 2.7.4.4, 2.7.4.9
   ATP + dUMP ⇌ ADP + dUDP  (cytosol)

13. ATP:CMP phosphotransferase (rxn00364), EC 2.7.4.14
   ATP + CMP ⇌ ADP + CDP  (cytosol)

14. UTP:ammonia ligase(ADP-forming) (rxn00412), EC 6.3.4.2
   H2O + ATP + L-Glutamine + UTP → ADP + Phosphate + L-Glutamate + CTP + 2 H+  (cytosol)

15. ATP:dTMP phosphotransferase (rxn01513), EC 2.7.4.12, 2.7.4.9
   ATP + dTMP ⇌ ADP + dTDP  (cytosol)

16. Ribonucleotide reductase: UTP (rxn05236), EC 1.17.4.2
   UTP + trdrd → H2O + dUTP + trdox  (cytosol)

17. dUTP nucleotidohydrolase (rxn01519), EC 3.6.1.19, 3.6.1.23
   H2O + dUTP → PPi + dUMP  (cytosol)

18. 5'-nucleotidase (dUMP) (rxn01521), EC 3.1.3.5, 3.1.3.5
   H2O + dUMP → Phosphate + H+ + Deoxyuridine  (cytosol)

19. ATP:deoxyuridine 5'-phosphotransferase (rxn01518), EC 2.7.1.21
   ATP + Deoxyuridine → ADP + dUMP  (cytosol)

20. dUTP:uridine 5'-phosphotransferase (rxn01679), EC 2.7.1.48
   Uridine + dUTP → UMP + dUDP  (cytosol)

21. ATP:nucleoside-phosphate phosphotransferase (rxn00119), EC 2.7.4.4, 2.7.4.14, 2.7.4.22, 2.7.4.-
   ATP + UMP ⇌ ADP + UDP  (cytosol)

22. Uridine 5'-monophosphate phosphohydrolase (rxn00708), EC 3.1.3.5, 3.1.3.5
   H2O + UMP → Phosphate + H+ + Uridine  (cytosol)

23. ATP:uridine 5'-phosphotransferase (rxn00709), EC 2.7.1.48
   ATP + Uridine → ADP + UMP  (cytosol)

24. UTP:uridine 5'-phosphotransferase (rxn00712), EC 2.7.1.48
   UTP + Uridine → UDP + UMP  (cytosol)

25. GTP:uridine 5'-phosphotransferase (rxn00713), EC 2.7.1.48
   GTP + Uridine → GDP + UMP  (cytosol)

26. ITP:uridine 5'-phosphotransferase (rxn00715), EC 2.7.1.48
   ITP + Uridine → IDP + UMP  (cytosol)

27. dGTP:uridine 5'-phosphotransferase (rxn01370), EC 2.7.1.48
   dGTP + Uridine → UMP + dGDP  (cytosol)

28. TRDR (rxn05289), EC 1.6.4.5, 1.8.1.9
   NADP + trdrd → NADPH + H+ + trdox  (cytosol)